EMBL GEMs Helicobacter pullorum MIT 98 5489: Alanine and Aspartate Metabolism
Organism: Helicobacter pullorum MIT 98 5489
8 reactions and 8 genes.
The model file names no subsystems; reactions are grouped by the subsystem or pathway that their identifiers have in BiGG, VMH, KEGG or MetaCyc, so a group may be only a fragment of its pathway.

reaction | equation | compartment | EC | gene rule | PMID
Alanine racemase | L-Alanine ⇌ D-Alanine | cytosol | 5.1.1.1 | WP_005022768.1 | -
L-alanine transaminase | 2-Oxoglutarate + L-Alanine ⇌ L-Glutamate + Pyruvate | cytosol | 2.6.1.2 | WP_005020635.1 | -
Aspartate transaminase | 2-Oxoglutarate + L-Aspartate ⇌ L-Glutamate + Oxaloacetate | cytosol | 2.6.1.1 | WP_005023215.1 | -
L-asparaginase | L-Asparagine + H2O → L-Aspartate + Ammonium | periplasm | 3.5.1.38 | WP_005021248.1 | -
L-asparaginase | L-Asparagine + H2O → L-Aspartate + Ammonium | cytosol | 3.5.1.38 | WP_005021248.1 | -
Asparagine synthase (glutamine-hydrolysing) | L-Aspartate + ATP + L-Glutamine + H2O → AMP + L-Asparagine + L-Glutamate + H+ + Diphosphate | cytosol | 6.3.5.4 | WP_005022486.1 or WP_005022503.1 or WP_005022520.1 | -
Asparagine synthetase | L-Aspartate + ATP + Ammonium → AMP + L-Asparagine + H+ + Diphosphate | cytosol | 6.3.1.1 | WP_005021248.1 | -
L-aspartase | L-Aspartate → Fumarate + Ammonium | cytosol | 4.3.1.1 | EL247_RS04150 [WP_005021175_1] | -

Genes: WP_005022768.1, WP_005020635.1, WP_005021248.1, WP_005022486.1, WP_005022503.1, WP_005022520.1, EL247_RS04150, WP_005023215.1